One subsystem of Psychrobacter_sp_A19_bc63_testmultiplegenomes (TheMEMOLab/SalmonMicrobialGenomeAtlas_SMGA), a genome-scale metabolic model of an organism or community that the file does not name: 21 reactions and 28 genes.
The model file names no subsystems; reactions are grouped by the subsystem or pathway that their identifiers have in BiGG, VMH, KEGG or MetaCyc, so a group may be only a fragment of its pathway.

reaction | equation | compartment | EC | gene rule | PMID
urea 1 carboxylate amidohydrolase | H2O + 3 H+ + Allophanate -> 2 CO2 + 2 Ammonium | cytosol | 3.5.1.54 | Psychrobacter_sp._A19_bc63__testmultiplegenomes.RAST.CDS.1755 and Psychrobacter_sp._A19_bc63__testmultiplegenomes.RAST.CDS.1754 | -
4 Aminobutyraldehyde NAD plus oxidoreductase | H2O + NADP+ + 4-Aminobutanal -> 2 H+ + NADPH + 4-Aminobutanoate | cytosol | 1.2.1.3 | Psychrobacter_sp._A19_bc63__testmultiplegenomes.RAST.CDS.3160 or Psychrobacter_sp._A19_bc63__testmultiplegenomes.RAST.CDS.1436 or Psychrobacter_sp._A19_bc63__testmultiplegenomes.RAST.CDS.2490 or Psychrobacter_sp._A19_bc63__testmultiplegenomes.RAST.CDS.1212 | -
N2 Acetyl L ornithine 2 oxoglutarate aminotransferase | 2-Oxoglutarate + N2-Acetyl-L-ornithine <-> L-Glutamate + N-Acetyl-L-glutamate 5-semialdehyde | cytosol | 2.6.1.11 | Psychrobacter_sp._A19_bc63__testmultiplegenomes.RAST.CDS.1627 | -
ATP L glutamate 5 phosphotransferase | ATP + L-Glutamate -> ADP + L-Glutamate 5-phosphate | cytosol | 2.7.2.11 | Psychrobacter_sp._A19_bc63__testmultiplegenomes.RAST.CDS.2295 or Psychrobacter_sp._A19_bc63__testmultiplegenomes.RAST.CDS.2296 | -
L glutamate 5 semialdehyde NADP plus 5 oxidoreductase phosphorylating | H+ + NADPH + L-Glutamate 5-phosphate -> Phosphate + NADP+ + L-Glutamate 5-semialdehyde | cytosol | 1.2.1.41 | Psychrobacter_sp._A19_bc63__testmultiplegenomes.RAST.CDS.319 or Psychrobacter_sp._A19_bc63__testmultiplegenomes.RAST.CDS.320 | -
L Glutamate 5 semialdehyde NAD plus oxidoreductase | H2O + NAD+ + L-Glutamate 5-semialdehyde -> 2 H+ + NADH + L-Glutamate | cytosol | 1.2.1.88, 1.5.1.12 | Psychrobacter_sp._A19_bc63__testmultiplegenomes.RAST.CDS.1980 or Psychrobacter_sp._A19_bc63__testmultiplegenomes.RAST.CDS.1982 or Psychrobacter_sp._A19_bc63__testmultiplegenomes.RAST.CDS.1981 | -
acetyl CoA L glutamate N acetyltransferase | L-Glutamate + Acetyl-CoA -> H+ + CoA + N-Acetyl-L-glutamate | cytosol | 2.3.1.1 | (Psychrobacter_sp._A19_bc63__testmultiplegenomes.RAST.CDS.1892 or Psychrobacter_sp._A19_bc63__testmultiplegenomes.RAST.CDS.3399 or Psychrobacter_sp._A19_bc63__testmultiplegenomes.RAST.CDS.1891) or (Psychrobacter_sp._A19_bc63__testmultiplegenomes.RAST.CDS.3076 or Psychrobacter_sp._A19_bc63__testmultiplegenomes.RAST.CDS.2626) | -
N2 Acetyl L ornithine L glutamate N acetyltransferase | L-Glutamate + N2-Acetyl-L-ornithine <-> N-Acetyl-L-glutamate + Ornithine | cytosol | 2.3.1.35 | Psychrobacter_sp._A19_bc63__testmultiplegenomes.RAST.CDS.1891 or Psychrobacter_sp._A19_bc63__testmultiplegenomes.RAST.CDS.1892 | -
ATP N acetyl L glutamate 5 phosphotransferase | ATP + N-Acetyl-L-glutamate <-> ADP + N-Acetyl-L-glutamyl 5-phosphate | cytosol | 2.7.2.8 | Psychrobacter_sp._A19_bc63__testmultiplegenomes.RAST.CDS.683 | -
N acetyl L glutamate 5 semialdehyde NADP plus 5 oxidoreductase phosphrylating | H+ + NADPH + N-Acetyl-L-glutamyl 5-phosphate -> Phosphate + NADP+ + N-Acetyl-L-glutamate 5-semialdehyde | cytosol | 1.2.1.38 | Psychrobacter_sp._A19_bc63__testmultiplegenomes.RAST.CDS.2293 | -
L ornithine carboxy lyase putrescine forming | H+ + Ornithine -> CO2 + Putrescine | cytosol | 4.1.1.17 | Psychrobacter_sp._A19_bc63__testmultiplegenomes.RAST.CDS.3578 | -
carboxyspermidine NADP plus oxidoreductase | H+ + NADPH + Putrescine + L-Aspartate 4-semialdehyde <-> H2O + NADP+ + Carboxyspermidine | cytosol | 1.5.1.-, 1.5.1.43 | Psychrobacter_sp._A19_bc63__testmultiplegenomes.RAST.CDS.1475 | -
carboxyspermidine carboxy lyase spermidine forming | H+ + Carboxyspermidine -> CO2 + Spermidine | cytosol | 4.1.1.-, 4.1.1.96 | Psychrobacter_sp._A19_bc63__testmultiplegenomes.RAST.CDS.1473 | -
L ornithine ammonia lyase cyclizing L proline forming | Ornithine -> Ammonium + L-Proline | cytosol | 4.3.1.12 | Psychrobacter_sp._A19_bc63__testmultiplegenomes.RAST.CDS.1959 | -
L Proline NAD plus 5 oxidoreductase | NAD+ + L-Proline <-> 2 H+ + NADH + 1-Pyrroline-5-carboxylate | cytosol | 1.5.1.2 | Psychrobacter_sp._A19_bc63__testmultiplegenomes.RAST.CDS.110 | -
L Proline NADP plus 5 oxidoreductase | NADP+ + L-Proline <-> 2 H+ + NADPH + 1-Pyrroline-5-carboxylate | cytosol | 1.5.1.2 | Psychrobacter_sp._A19_bc63__testmultiplegenomes.RAST.CDS.110 | -
Proline dehydrogenase | FAD + L-Proline <-> FADH2 + 1-Pyrroline-5-carboxylate | cytosol | 1.5.99.8 | Psychrobacter_sp._A19_bc63__testmultiplegenomes.RAST.CDS.1980 or Psychrobacter_sp._A19_bc63__testmultiplegenomes.RAST.CDS.1982 or Psychrobacter_sp._A19_bc63__testmultiplegenomes.RAST.CDS.1981 | -
L Proline 2 oxoglutarate oxygen oxidoreductase 4 hydroxylating | O2 + 2-Oxoglutarate + L-Proline -> CO2 + Succinate + Trans 4 Hydroxy L proline | cytosol | 1.14.11.2, 1.14.11.57 | Psychrobacter_sp._A19_bc63__testmultiplegenomes.RAST.CDS.463 | -
Carbamoyl phosphate L ornithine carbamoyltransferase | Carbamoyl phosphate + Ornithine -> H+ + Phosphate + L-Citrulline | cytosol | 2.1.3.3 | Psychrobacter_sp._A19_bc63__testmultiplegenomes.RAST.CDS.1533 | -
R03314 | L-Glutamate 5-semialdehyde -> H2O + H+ + 1-Pyrroline-5-carboxylate | cytosol | - | unknown gene | -
4 aminobutanal NAD plus 1 oxidoreductase | H2O + NAD+ + 4-Aminobutanal -> 2 H+ + NADH + 4-Aminobutanoate | cytosol | 1.2.1.-, 1.2.1.19, 1.2.1.3 | Psychrobacter_sp._A19_bc63__testmultiplegenomes.RAST.CDS.1212 or Psychrobacter_sp._A19_bc63__testmultiplegenomes.RAST.CDS.2490 or Psychrobacter_sp._A19_bc63__testmultiplegenomes.RAST.CDS.1436 or Psychrobacter_sp._A19_bc63__testmultiplegenomes.RAST.CDS.3160 | -

Subsystem: Arginine and proline metabolism